# Cardiolipin Biosynthesis CL(22:5(7Z,10Z,13Z,16Z,19Z)/22:5(4Z,7Z,10Z,13Z,16Z)/18:0/18:1(9Z)) (SMP0254291)

Organism: Homo sapiens
Category: Metabolite Pathway / Metabolic

## Description
Cardiolipin (CL) is an important component of the inner mitochondrial membrane where it constitutes about 20% of the total lipid composition. It is essential for the optimal function of numerous enzymes that are involved in mitochondrial energy metabolism (Wikipedia). Cardiolipin biosynthesis occurs mainly in the mitochondria, but there also exists an alternative synthesis route for CDP-diacylglycerol that takes place in the endoplasmic reticulum. This second route may supplement this pathway. All membrane-localized enzymes are coloured dark green in the image. First, dihydroxyacetone phosphate (or glycerone phosphate) from glycolysis is used by the cytosolic enzyme glycerol-3-phosphate dehydrogenase [NAD(+)] to synthesize sn-glycerol 3-phosphate. Second, the mitochondrial outer membrane enzyme glycerol-3-phosphate acyltransferase esterifies an acyl-group to the sn-1 position of sn-glycerol 3-phosphate to form 1-acyl-sn-glycerol 3-phosphate (lysophosphatidic acid or LPA). Third, the enzyme 1-acyl-sn-glycerol-3-phosphate acyltransferase converts LPA into phosphatidic acid (PA or 1,2-diacyl-sn-glycerol 3-phosphate) by esterifying an acyl-group to the sn-2 position of the glycerol backbone. PA is then transferred to the inner mitochondrial membrane to continue cardiolipin synthesis. Fourth, magnesium-dependent phosphatidate cytidylyltransferase catalyzes the conversion of PA into CDP-diacylglycerol. Fifth, CDP-diacylglycerol--glycerol-3-phosphate 3-phosphatidyltransferase synthesizes phosphatidylglycerophosphate (PGP). Sixth, phosphatidylglycerophosphatase and protein-tyrosine phosphatase dephosphorylates PGP to form phosphatidylglycerol (PG). Last, cardiolipin synthase catalyzes the synthesis of cardiolipin by transferring a phosphatidyl group from a second CDP-diacylglycerol to PG. It requires a divalent metal cation cofactor.

## Reactions among these elements
1. Dihydroxyacetone phosphate + NADH => Glycerol 3-phosphate + NAD; catalyst: Glycerol-3-phosphate dehydrogenase [NAD(+)], cytoplasmic (GPD1)
2. Clupanodonoyl-CoA + Glycerol 3-phosphate => Coenzyme A + LysoPA(22:5(7Z,10Z,13Z,16Z,19Z)/0:0); catalyst: Glycerol-3-phosphate acyltransferase (GPAM)
3. LysoPA(22:5(7Z,10Z,13Z,16Z,19Z)/0:0) + Osbondoyl-CoA => PA(22:5(7Z,10Z,13Z,16Z,19Z)/22:5(4Z,7Z,10Z,13Z,16Z)) + Coenzyme A; catalyst: 1-Acyl-sn-glycerol-3-phosphate acyltransferase epsilon (AGPAT5)
4. Cytidine triphosphate + PA(22:5(7Z,10Z,13Z,16Z,19Z)/22:5(4Z,7Z,10Z,13Z,16Z)) => Pyrophosphate + CDP-DG(22:5(7Z,10Z,13Z,16Z,19Z)/22:5(4Z,7Z,10Z,13Z,16Z)); catalyst: Phosphatidate cytidylyltransferase 2 (CDS2)
5. CDP-DG(22:5(7Z,10Z,13Z,16Z,19Z)/22:5(4Z,7Z,10Z,13Z,16Z)) + Glycerol 3-phosphate => PGP(22:5(7Z,10Z,13Z,16Z,19Z)/22:5(4Z,7Z,10Z,13Z,16Z)) + Cytidine monophosphate; catalyst: CDP-diacylglycerol--glycerol-3-phosphate 3-phosphatidyltransferase, mitochondrial (PGS1)

## Proteins
Glycerol-3-phosphate dehydrogenase [NAD(+)], cytoplasmic (GPD1, P21695); 1-Acyl-sn-glycerol-3-phosphate acyltransferase epsilon (AGPAT5, Q9NUQ2); Phosphatidate cytidylyltransferase 2 (CDS2, O95674); CDP-diacylglycerol--glycerol-3-phosphate 3-phosphatidyltransferase, mitochondrial (PGS1, Q32NB8); Phosphatidylglycerophosphatase and protein-tyrosine phosphatase 1 (PTPMT1, Q8WUK0); Cardiolipin synthase (CRLS1, Q9UJA2); Glycerol-3-phosphate acyltransferase

## Genes in the diagram
GPAM

## Metabolites
CDP-DG(18:0/18:1(9Z)); CDP-DG(22:5(7Z,10Z,13Z,16Z,19Z)/22:5(4Z,7Z,10Z,13Z,16Z)); Clupanodonoyl-CoA; Coenzyme A; Cytidine monophosphate; Cytidine triphosphate; Dihydroxyacetone phosphate; Glycerol 3-phosphate; Hydrogen Ion; LysoPA(22:5(7Z,10Z,13Z,16Z,19Z)/0:0); NAD; NADH; Osbondoyl-CoA; PA(22:5(7Z,10Z,13Z,16Z,19Z)/22:5(4Z,7Z,10Z,13Z,16Z)); PG(16:0/16:0); PGP(22:5(7Z,10Z,13Z,16Z,19Z)/22:5(4Z,7Z,10Z,13Z,16Z)); Phosphate; Pyrophosphate; Water

## References
PMID 16678169, PMID 21173190, PMID 22409430, PMID 16460752, PMID 24549054, PMID 7772607, PMID 14702039, PMID 17974005